AGORA2 Escherichia coli BW2952: Histidine metabolism
Organism: Escherichia coli BW2952
16 reactions and 16 genes.

1. ATP phosphoribosyltransferase, EC 2.4.2.17
   ATP + 5-Phospho-alpha-D-ribose 1-diphosphate => Diphosphate + 1-(5-Phosphoribosyl)-ATP  (cytosol)
   Genes: 595496.3.1986_1.peg

2. phosphoribosyl-ATP pyrophosphatase, EC 3.6.1.31
   H2O + 1-(5-Phosphoribosyl)-ATP => H+ + Diphosphate + 1-(5-Phosphoribosyl)-AMP  (cytosol)
   Genes: 595496.3.1993_5_4.peg

3. phosphoribosyl-AMP cyclohydrolase, EC 3.5.4.19
   H2O + 1-(5-Phosphoribosyl)-AMP => 1-(5-Phosphoribosyl)-5-[(5-phosphoribosylamino)methylideneamino]imidazole-4-carboxamide  (cytosol)
   Genes: 595496.3.1993_5_4.peg

4. 1-(5-phosphoribosyl)-5-[(5-phosphoribosylamino)methylideneamino)imidazole-4-carboxamide isomerase, EC 5.3.1.16
   1-(5-Phosphoribosyl)-5-[(5-phosphoribosylamino)methylideneamino]imidazole-4-carboxamide <=> 5-[(5-phospho-1-deoxyribulos-1-ylamino)methylideneamino]-1-(5-phosphoribosyl)imidazole-4-carboxamide  (cytosol)
   Genes: 595496.3.1991_6.peg

5. Imidazole-glycerol-3-phosphate synthase, EC 2.4.2.-
   L-glutamine + 5-[(5-phospho-1-deoxyribulos-1-ylamino)methylideneamino]-1-(5-phosphoribosyl)imidazole-4-carboxamide => 5-Amino-1-(5-Phospho-D-ribosyl)imidazole-4-carboxamide + D-erythro-1-(Imidazol-4-yl)glycerol 3-phosphate + L-glutamate + H+  (cytosol)
   Genes: 595496.3.1990_7.peg

6. imidazoleglycerol-phosphate dehydratase, EC 4.2.1.19
   D-erythro-1-(Imidazol-4-yl)glycerol 3-phosphate => H2O + 3-(Imidazol-4-yl)-2-oxopropyl phosphate  (cytosol)
   Genes: 595496.3.1989_11_8.peg

7. Histidinol-phosphate aminotransferase (EC 2.6.1.9)
   2-Oxoglutarate + L-Histidinol phosphate <=> L-glutamate + 3-(Imidazol-4-yl)-2-oxopropyl phosphate  (cytosol)
   Genes: 595496.3.1988_9.peg

8. formimidoylglutamase, EC 3.5.3.8
   N-Formimidoyl-L-glutamate + H2O + H+ => Formamide + L-glutamate  (cytosol)
   Genes: BWG_RS20270

9. histidinol-phosphatase, EC 3.1.3.15
   H2O + L-Histidinol phosphate => L-Histidinol + phosphate  (cytosol)
   Genes: 595496.3.1989_11_8.peg

10. histidinol dehydrogenase, EC 1.1.1.23
   H2O + L-Histidinol + 2 NAD+ => 3 H+ + L-histidine + 2 NADH  (cytosol)
   Genes: 595496.3.1987_15.peg

11. Histidine Decarboxylase, EC 4.1.1.22, 4.1.1.28
   H+ + L-histidine => CO2 + Histamine  (cytosol)
   Genes: BWG_RS20015 or WP_001005586.1

12. L-histidinol:NAD+ oxidoreductase
   L-Histidinol + NAD+ <=> H+ + L-Histidinal + NADH  (cytosol)
   Genes: (WP_000009594.1 or BWG_RS10020) or (BWG_RS10020 or WP_000009594.1)

13. L-histidinal:NAD+ oxidoreductase
   H2O + L-Histidinal + NAD+ => 2 H+ + L-histidine + NADH  (cytosol)
   Genes: (WP_000009594.1 or BWG_RS10020) or (WP_000009594.1 or BWG_RS10020)

14. Imidazole Acetaldeyde Dehydrogenase, EC 1.2.1.3
   H2O + imidazole-4-acetaldehyde + NAD+ => 2 H+ + imidazol-4-ylacetate + NADH  (cytosol)
   Genes: WP_000153502.1 or WP_000183980.1

15. iad[c] amidohydrolase, EC 3.5.1.4
   H2O + Indole-3-acetamide => indole-3-acetate + Ammonium  (cytosol)
   Genes: BWG_RS01120

16. N-Formyl-L-aspartate amidohydrolase
   H2O + N-Formyl-L-aspartate <=> L-aspartate + Formate  (cytosol)
   Genes: BWG_RS08715